Nucleotide Salvage Pathway in Escherichia coli str. K-12 substr. MG1655 (part 1 of 2)
Subsystem of iJR904 (mtefagh/sparseQFCA.jl), a genome-scale metabolic model of Escherichia coli str. K-12 substr. MG1655. It holds 67 reactions and 58 genes.
The model file names no subsystems; reactions are grouped by the subsystem or pathway that their identifiers have in BiGG, VMH, KEGG or MetaCyc, so a group may be only a fragment of its pathway.

reaction | equation | compartment | EC | gene rule | PMID
Ribonucleoside triphosphate reductase  GTP | GTP C10H12N5O14P3 + Reduced thioredoxin => DGTP C10H12N5O13P3 + H2O + Oxidized thioredoxin | cytosol | 1.17.4.2 | nrdD | -
Nucleoside-diphosphate kinase (ATP:dGDP) | ATP C10H12N5O13P3 + DGDP C10H12N5O10P2 <=> ADP C10H12N5O10P2 + DGTP C10H12N5O13P3 | cytosol | 2.7.4.6 | ndk | -
Nucleoside triphosphate pyrophosphorylase (dgtp) | DGTP C10H12N5O13P3 + H2O => DGMP C10H12N5O7P + H+ + Diphosphate | cytosol | 3.6.1.-, 3.6.1.19, 3.6.1.9 | mazG | -
Deoxyguanylate kinase (dGMP:ATP) | 1.55986e-13 2-Hydroxy-3-oxopropanoate [cytosol] + 1.95045 2-keto-4-methylthiobutyrate [cytosol] + 29.8596 C'-(3-Indolyl)-glycerol 3-phosphate [cytosol] + 4.42542e-14 3-Methyl-2-oxobutanoate [cytosol] + 4.42542e-14 L-Alanine [cytosol] + 1.06127 ATP C10H12N5O13P3 [cytosol] + DGMP C10H12N5O7P [cytosol] + 2.82167e-16 DUMP C9H11N2O8P [cytosol] + 1.00974e-28 Alpha-D-Galactose 1-phosphate [cytosol] + 0.377698 D-Glucose [cytosol] + 1.95045 L-Glutamate [cytosol] + 5.55112e-17 GTP C10H12N5O14P3 [cytosol] + 1.16506e-15 H2O [cytosol] + 34.3052 H+ [extracellular space] + 2.82167e-16 5,10-Methylenetetrahydrofolate [cytosol] + 1.55986e-13 NADH [cytosol] + 2.23062 5-Phospho-alpha-D-ribose 1-diphosphate [cytosol] + 1.92044e-16 L-Serine [cytosol] + 1.21592 Tetradecanoate (n-C14:0) [extracellular space] + 1.03583e-14 L-Tyrosine [cytosol] + 6.56173e-14 UDP-N-acetyl-D-glucosamine [cytosol] + 6.56173e-14 Undecaprenyl-diphospho-N-acetylmuramoyl-L-alanyl-D-glutamyl-meso-2,6-diaminopimeloyl-D-alanyl-D-alanine [cytosol] + 1.00974e-28 UDPglucose [cytosol] + 0.128226 Uracil [cytosol] + 2.31348e-13 Uracil [extracellular space] + 18.9756 Uridine [extracellular space] + 14.872 Xanthine [extracellular space] + 0.758395 Xanthosine [cytosol] + 4.97086e-05 D-Xylose [cytosol] + 1.57913e-15 D-Xylose [extracellular space] + 0.0612168 D-Xylulose [cytosol] <=> 1.06127 ADP C10H12N5O10P2 [cytosol] + 1.95045 2-Oxoglutarate [cytosol] + DGDP C10H12N5O10P2 [cytosol] + 2.82167e-16 7,8-Dihydrofolate [cytosol] + 2.82167e-16 DTMP C10H13N2O8P [cytosol] + 0.377698 D-Fructose [cytosol] + 1.00974e-28 D-Glucose 1-phosphate [cytosol] + 29.8596 Glyceraldehyde 3-phosphate [cytosol] + 5.55112e-17 GDP C10H12N5O11P2 [cytosol] + 1.55986e-13 (R)-Glycerate [cytosol] + 34.3664 H+ [cytosol] + 29.8596 Indole [cytosol] + 1.95045 L-Methionine [cytosol] + 1.55986e-13 NAD+ [cytosol] + 1.3571e-15 Phosphate [cytosol] + 2.23062 Diphosphate [cytosol] + 4.42542e-14 Pyruvate [cytosol] + 1.92044e-16 L-Tryptophan [cytosol] + 1.21592 Tetradecanoate (n-C14:0) [cytosol] + 1.03583e-14 L-Tyrosine [extracellular space] + 6.56173e-14 Undecaprenyl-diphospho-N-acetylmuramoyl-(N-acetylglucosamine)-L-ala-D-glu-meso-2,6-diaminopimeloyl-D-ala-D-ala [cytosol] + 6.56173e-14 UDP C9H11N2O12P2 [cytosol] + 1.00974e-28 UDPgalactose [cytosol] + 0.128226 UMP C9H11N2O9P [cytosol] + 18.9756 Uridine [cytosol] + 4.42502e-14 L-Valine [cytosol] + 4.05063e-18 L-Valine [extracellular space] + 12.7697 Xanthine [cytosol] + 2.10239 Xanthosine 5'-phosphate [cytosol] + 0.758395 Xanthosine [extracellular space] + 0.0612665 D-Xylulose 5-phosphate [cytosol] | several | 2.7.4.12, 2.7.4.13, 2.7.4.8 | gmk and thyA and trpA and trpB and trpA and trpB and garR and fadL and tyrP and murG and galT and upp and uraA and udk and nupG and xapB and livF and livG and livM and livH and livJ and brnQ and avtA and xanP and gpt and xapB and xylA and xylA and xylB and xylF and xylG and xylH and xylE | -
Deoxyadenylate kinase | 1.02813e-13 2-Hydroxy-3-oxopropanoate [cytosol] + 1.39614 2-keto-4-methylthiobutyrate [cytosol] + 16.6023 C'-(3-Indolyl)-glycerol 3-phosphate [cytosol] + 187.599 3-Methyl-2-oxobutanoate [cytosol] + 187.599 L-Alanine [cytosol] + 1.01686 ATP C10H12N5O13P3 [cytosol] + DAMP C10H12N5O6P [cytosol] + 3.03802e-18 DUMP C9H11N2O8P [cytosol] + 1.42999e-13 Alpha-D-Galactose 1-phosphate [cytosol] + 5.60703 D-Glucose [cytosol] + 1.39614 L-Glutamate [cytosol] + 0.597122 GTP C10H12N5O14P3 [cytosol] + 42.2997 H+ [extracellular space] + 3.03802e-18 5,10-Methylenetetrahydrofolate [cytosol] + 1.02813e-13 NADH [cytosol] + 1.05525 5-Phospho-alpha-D-ribose 1-diphosphate [cytosol] + 5.42358e-16 L-Serine [cytosol] + 0.830218 Tetradecanoate (n-C14:0) [extracellular space] + 8.29863e-15 L-Tyrosine [cytosol] + 8.26968e-19 UDP-N-acetyl-D-glucosamine [cytosol] + 8.26968e-19 Undecaprenyl-diphospho-N-acetylmuramoyl-L-alanyl-D-glutamyl-meso-2,6-diaminopimeloyl-D-alanyl-D-alanine [cytosol] + 1.42999e-13 UDPglucose [cytosol] + 0.303384 Uracil [cytosol] + 1.68142e-14 Uracil [extracellular space] + 37.6098 Uridine [extracellular space] + 3.85969 Xanthine [extracellular space] + 4.44089e-16 Xanthosine [cytosol] + 0.000170215 D-Xylose [cytosol] + 3.80433e-16 D-Xylose [extracellular space] + 0.0166912 D-Xylulose [cytosol] <=> 1.01686 ADP C10H12N5O10P2 [cytosol] + 1.39614 2-Oxoglutarate [cytosol] + DADP C10H12N5O9P2 [cytosol] + 3.03802e-18 7,8-Dihydrofolate [cytosol] + 3.03802e-18 DTMP C10H13N2O8P [cytosol] + 5.60703 D-Fructose [cytosol] + 1.42999e-13 D-Glucose 1-phosphate [cytosol] + 16.6023 Glyceraldehyde 3-phosphate [cytosol] + 0.597122 GDP C10H12N5O11P2 [cytosol] + 1.02813e-13 (R)-Glycerate [cytosol] + 3.15791e-16 H2O [cytosol] + 42.9137 H+ [cytosol] + 16.6023 Indole [cytosol] + 1.39614 L-Methionine [cytosol] + 1.02813e-13 NAD+ [cytosol] + 2.26567e-16 Phosphate [cytosol] + 1.05525 Diphosphate [cytosol] + 187.599 Pyruvate [cytosol] + 5.42358e-16 L-Tryptophan [cytosol] + 0.830218 Tetradecanoate (n-C14:0) [cytosol] + 8.29863e-15 L-Tyrosine [extracellular space] + 8.26968e-19 Undecaprenyl-diphospho-N-acetylmuramoyl-(N-acetylglucosamine)-L-ala-D-glu-meso-2,6-diaminopimeloyl-D-ala-D-ala [cytosol] + 8.26968e-19 UDP C9H11N2O12P2 [cytosol] + 1.42999e-13 UDPgalactose [cytosol] + 0.900506 UMP C9H11N2O9P [cytosol] + 37.0126 Uridine [cytosol] + 187.599 L-Valine [cytosol] + 1.33687e-20 L-Valine [extracellular space] + 3.10783 Xanthine [cytosol] + 0.751864 Xanthosine 5'-phosphate [cytosol] + 4.44089e-16 Xanthosine [extracellular space] + 0.0168615 D-Xylulose 5-phosphate [cytosol] | several | 2.7.4.11, 2.7.4.13, 2.7.4.3 | adk and thyA and trpA and trpB and trpA and trpB and garR and fadL and tyrP and murG and galT and upp and uraA and udk and nupG and xapB and livF and livG and livM and livH and livJ and brnQ and avtA and xanP and gpt and xapB and xylA and xylA and xylB and xylF and xylG and xylH and xylE | -
Cytidylate kinase (dCMP) | 4.34812e-13 2-Hydroxy-3-oxopropanoate [cytosol] + 2.80961 2-keto-4-methylthiobutyrate [cytosol] + 4.26326e-14 C'-(3-Indolyl)-glycerol 3-phosphate [cytosol] + 5.31077e-13 3-Methyl-2-oxobutanoate [cytosol] + 5.31077e-13 L-Alanine [cytosol] + 1.01698 ATP C10H12N5O13P3 [cytosol] + DCMP C9H12N3O7P [cytosol] + 1.35898e-16 DUMP C9H11N2O8P [cytosol] + 1.54319e-12 Alpha-D-Galactose 1-phosphate [cytosol] + 0.0238147 D-Glucose [cytosol] + 2.80961 L-Glutamate [cytosol] + 0.00798132 GTP C10H12N5O14P3 [cytosol] + 3.22946 H+ [extracellular space] + 1.35898e-16 5,10-Methylenetetrahydrofolate [cytosol] + 4.34812e-13 NADH [cytosol] + 3.08317 5-Phospho-alpha-D-ribose 1-diphosphate [cytosol] + 6.48596e-15 L-Serine [cytosol] + 0.285751 Tetradecanoate (n-C14:0) [extracellular space] + 6.19144e-16 L-Tyrosine [cytosol] + 1.15744e-17 UDP-N-acetyl-D-glucosamine [cytosol] + 1.15744e-17 Undecaprenyl-diphospho-N-acetylmuramoyl-L-alanyl-D-glutamyl-meso-2,6-diaminopimeloyl-D-alanyl-D-alanine [cytosol] + 1.54319e-12 UDPglucose [cytosol] + 0.303384 Uracil [cytosol] + 8.99279e-14 Uracil [extracellular space] + 3.14634 Uridine [extracellular space] + 2.77978 Xanthine [cytosol] + 8.84288e-14 Xanthine [extracellular space] + 0.202636 Xanthosine [cytosol] + 6.73591e-06 D-Xylose [cytosol] + 4.68714e-16 D-Xylose [extracellular space] + 0.0169768 D-Xylulose [cytosol] <=> 1.01698 ADP C10H12N5O10P2 [cytosol] + 2.80961 2-Oxoglutarate [cytosol] + DCDP C9H12N3O10P2 [cytosol] + 1.35898e-16 7,8-Dihydrofolate [cytosol] + 1.35898e-16 DTMP C10H13N2O8P [cytosol] + 0.0238147 D-Fructose [cytosol] + 1.54319e-12 D-Glucose 1-phosphate [cytosol] + 4.26326e-14 Glyceraldehyde 3-phosphate [cytosol] + 0.00798132 GDP C10H12N5O11P2 [cytosol] + 4.34812e-13 (R)-Glycerate [cytosol] + 6.48512e-15 H2O [cytosol] + 3.25442 H+ [cytosol] + 3.61466e-14 Indole [cytosol] + 2.80961 L-Methionine [cytosol] + 4.34812e-13 NAD+ [cytosol] + 8.4336e-19 Phosphate [cytosol] + 3.08317 Diphosphate [cytosol] + 5.31077e-13 Pyruvate [cytosol] + 6.48596e-15 L-Tryptophan [cytosol] + 0.285751 Tetradecanoate (n-C14:0) [cytosol] + 6.19144e-16 L-Tyrosine [extracellular space] + 1.15744e-17 Undecaprenyl-diphospho-N-acetylmuramoyl-(N-acetylglucosamine)-L-ala-D-glu-meso-2,6-diaminopimeloyl-D-ala-D-ala [cytosol] + 1.15744e-17 UDP C9H11N2O12P2 [cytosol] + 1.54319e-12 UDPgalactose [cytosol] + 0.311365 UMP C9H11N2O9P [cytosol] + 3.13836 Uridine [cytosol] + 5.31076e-13 L-Valine [cytosol] + 1.61927e-18 L-Valine [extracellular space] + 2.77978 Xanthosine 5'-phosphate [cytosol] + 0.202636 Xanthosine [extracellular space] + 0.0169835 D-Xylulose 5-phosphate [cytosol] | several | 2.7.4.13, 2.7.4.14, 2.7.4.25 | cmk and thyA and trpA and trpB and trpA and trpB and garR and fadL and tyrP and murG and galT and upp and uraA and udk and nupG and xapB and livF and livG and livM and livH and livJ and brnQ and avtA and xanP and gpt and xapB and xylA and xylA and xylB and xylF and xylG and xylH and xylE | -
Cytidylate kinase (CMP) | 9.15926e-13 2-Hydroxy-3-oxopropanoate [cytosol] + 3.9159 2-keto-4-methylthiobutyrate [cytosol] + 189.831 C'-(3-Indolyl)-glycerol 3-phosphate [cytosol] + 8.70563e-14 3-Methyl-2-oxobutanoate [cytosol] + 8.70563e-14 L-Alanine [cytosol] + 1.01608 ATP C10H12N5O13P3 [cytosol] + CMP C9H12N3O8P [cytosol] + 1.05836e-17 DUMP C9H11N2O8P [cytosol] + 1.29693e-12 Alpha-D-Galactose 1-phosphate [cytosol] + 1.70999 D-Glucose [cytosol] + 3.9159 L-Glutamate [cytosol] + 0.0539258 GTP C10H12N5O14P3 [cytosol] + 13.0508 H+ [extracellular space] + 1.05836e-17 5,10-Methylenetetrahydrofolate [cytosol] + 9.15926e-13 NADH [cytosol] + 3.33025 5-Phospho-alpha-D-ribose 1-diphosphate [cytosol] + 2.2752e-15 L-Serine [cytosol] + 1.80114 Tetradecanoate (n-C14:0) [extracellular space] + 6.5766e-14 L-Tyrosine [cytosol] + 2.91768e-19 UDP-N-acetyl-D-glucosamine [cytosol] + 2.91768e-19 Undecaprenyl-diphospho-N-acetylmuramoyl-L-alanyl-D-glutamyl-meso-2,6-diaminopimeloyl-D-alanyl-D-alanine [cytosol] + 1.29693e-12 UDPglucose [cytosol] + 2.27906 Uracil [cytosol] + 1.68142e-14 Uracil [extracellular space] + 3.14634 Uridine [extracellular space] + 9.17756 Xanthine [extracellular space] + 1.0742 Xanthosine [cytosol] + 1.34718e-05 D-Xylose [cytosol] + 1.30866e-15 D-Xylose [extracellular space] + 0.0160697 D-Xylulose [cytosol] <=> 1.01608 ADP C10H12N5O10P2 [cytosol] + 3.9159 2-Oxoglutarate [cytosol] + CDP C9H12N3O11P2 [cytosol] + 1.05836e-17 7,8-Dihydrofolate [cytosol] + 1.05836e-17 DTMP C10H13N2O8P [cytosol] + 1.70999 D-Fructose [cytosol] + 1.29693e-12 D-Glucose 1-phosphate [cytosol] + 189.831 Glyceraldehyde 3-phosphate [cytosol] + 0.0539258 GDP C10H12N5O11P2 [cytosol] + 9.15926e-13 (R)-Glycerate [cytosol] + 1.07755e-15 H2O [cytosol] + 13.1209 H+ [cytosol] + 189.831 Indole [cytosol] + 3.9159 L-Methionine [cytosol] + 9.15926e-13 NAD+ [cytosol] + 1.19765e-15 Phosphate [cytosol] + 3.33025 Diphosphate [cytosol] + 8.70563e-14 Pyruvate [cytosol] + 2.2752e-15 L-Tryptophan [cytosol] + 1.80114 Tetradecanoate (n-C14:0) [cytosol] + 6.5766e-14 L-Tyrosine [extracellular space] + 2.91768e-19 Undecaprenyl-diphospho-N-acetylmuramoyl-(N-acetylglucosamine)-L-ala-D-glu-meso-2,6-diaminopimeloyl-D-ala-D-ala [cytosol] + 2.91768e-19 UDP C9H11N2O12P2 [cytosol] + 1.29693e-12 UDPgalactose [cytosol] + 2.33298 UMP C9H11N2O9P [cytosol] + 3.09242 Uridine [cytosol] + 8.70561e-14 L-Valine [cytosol] + 1.95655e-19 L-Valine [extracellular space] + 8.12637 Xanthine [cytosol] + 1.05119 Xanthosine 5'-phosphate [cytosol] + 1.0742 Xanthosine [extracellular space] + 0.0160831 D-Xylulose 5-phosphate [cytosol] | several | 2.7.4.14, 2.7.4.25 | cmk and thyA and trpA and trpB and trpA and trpB and garR and fadL and tyrP and murG and galT and upp and uraA and udk and nupG and xapB and livF and livG and livM and livH and livJ and brnQ and avtA and xanP and gpt and xapB and xylA and xylA and xylB and xylF and xylG and xylH and xylE | -
Adenylate kinase | 5.68881e-13 2-Hydroxy-3-oxopropanoate [cytosol] + 0.621429 2-keto-4-methylthiobutyrate [cytosol] + 8.14164e-17 C'-(3-Indolyl)-glycerol 3-phosphate [cytosol] + 8.02789e-14 3-Methyl-2-oxobutanoate [cytosol] + 8.02789e-14 L-Alanine [cytosol] + AMP C10H12N5O7P [cytosol] + 1.09119 ATP C10H12N5O13P3 [cytosol] + 2.44914e-17 DUMP C9H11N2O8P [cytosol] + 92000 FAD [cytosol] + 7.20573e-14 Alpha-D-Galactose 1-phosphate [cytosol] + 1.03361 D-Glucose [cytosol] + 0.621429 L-Glutamate [cytosol] + 0.0473499 GTP C10H12N5O14P3 [cytosol] + 3.9441e-15 H2O [cytosol] + 93700.7 H+ [extracellular space] + 1.16178e-17 Indole [cytosol] + 2.44914e-17 5,10-Methylenetetrahydrofolate [cytosol] + 5.68881e-13 NADH [cytosol] + 9.07176 5-Phospho-alpha-D-ribose 1-diphosphate [cytosol] + 9.30341e-17 L-Serine [cytosol] + 92000 Succinate [cytosol] + 1.5859e-15 L-Threonine [cytosol] + 8.88178e-16 Reduced thioredoxin [cytosol] + 1.6611 Tetradecanoate (n-C14:0) [extracellular space] + 6.93628e-14 L-Tyrosine [cytosol] + 6.0253e-18 UDP-N-acetyl-D-glucosamine [cytosol] + 6.0253e-18 Undecaprenyl-diphospho-N-acetylmuramoyl-L-alanyl-D-glutamyl-meso-2,6-diaminopimeloyl-D-alanyl-D-alanine [cytosol] + 7.20573e-14 UDPglucose [cytosol] + 93666.7 Uracil [extracellular space] + 34.5122 Uridine [extracellular space] + 8.88178e-16 UTP C9H11N2O15P3 [cytosol] + 4.95125 Xanthine [cytosol] + 2.23671 Xanthine [extracellular space] + 4.33067 Xanthosine [cytosol] + 1.75417e-05 D-Xylose [cytosol] + 5.11697e-15 D-Xylose [extracellular space] + 0.0911711 D-Xylulose [cytosol] <=> 1.5859e-15 2-Oxobutanoate [cytosol] + 2.09119 ADP C10H12N5O10P2 [cytosol] + 0.621429 2-Oxoglutarate [cytosol] + 2.44914e-17 7,8-Dihydrofolate [cytosol] + 2.44914e-17 DTMP C10H13N2O8P [cytosol] + 8.88178e-16 DUTP C9H11N2O14P3 [cytosol] + 92000 FADH2 [cytosol] + 1.03361 D-Fructose [cytosol] + 92000 Fumarate [cytosol] + 7.20573e-14 D-Glucose 1-phosphate [cytosol] + 8.14164e-17 Glyceraldehyde 3-phosphate [cytosol] + 0.0473499 GDP C10H12N5O11P2 [cytosol] + 5.68881e-13 (R)-Glycerate [cytosol] + 93700.9 H+ [cytosol] + 0.621429 L-Methionine [cytosol] + 5.68881e-13 NAD+ [cytosol] + 1.5859e-15 Ammonium [cytosol] + 4.92531e-15 Phosphate [cytosol] + 9.07176 Diphosphate [cytosol] + 8.02789e-14 Pyruvate [cytosol] + 8.88178e-16 Oxidized thioredoxin [cytosol] + 9.30341e-17 L-Tryptophan [cytosol] + 1.6611 Tetradecanoate (n-C14:0) [cytosol] + 6.93628e-14 L-Tyrosine [extracellular space] + 6.0253e-18 Undecaprenyl-diphospho-N-acetylmuramoyl-(N-acetylglucosamine)-L-ala-D-glu-meso-2,6-diaminopimeloyl-D-ala-D-ala [cytosol] + 6.0253e-18 UDP C9H11N2O12P2 [cytosol] + 7.20573e-14 UDPgalactose [cytosol] + 1.93114 UMP C9H11N2O9P [cytosol] + 93664.8 Uracil [cytosol] + 34.4648 Uridine [cytosol] + 8.02756e-14 L-Valine [cytosol] + 3.34381e-18 L-Valine [extracellular space] + 7.18796 Xanthosine 5'-phosphate [cytosol] + 4.33067 Xanthosine [extracellular space] + 0.0911886 D-Xylulose 5-phosphate [cytosol] | several | 2.7.4.3 | adk and nrdD and sdhC and sdhD and sdhA and sdhB and ilvA and thyA and trpA and trpB and trpA and trpB and garR and fadL and tyrP and murG and galT and upp and uraA and udk and nupG and xapB and livF and livG and livM and livH and livJ and brnQ and avtA and xanP and gpt and xapB and xylA and xylA and xylB and xylF and xylG and xylH and xylE | -
Adentylate kinase (GTP) | 6.31783e-13 2-Hydroxy-3-oxopropanoate [cytosol] + 4.03514 2-keto-4-methylthiobutyrate [cytosol] + 3.26458e-16 C'-(3-Indolyl)-glycerol 3-phosphate [cytosol] + 3.92651e-13 3-Methyl-2-oxobutanoate [cytosol] + 3.92651e-13 L-Alanine [cytosol] + AMP C10H12N5O7P [cytosol] + 0.102464 ATP C10H12N5O13P3 [cytosol] + 1.32746e-16 DUMP C9H11N2O8P [cytosol] + 16666.7 FAD [cytosol] + 8.92516e-13 Alpha-D-Galactose 1-phosphate [cytosol] + 5.2248 D-Glucose [cytosol] + 4.03514 L-Glutamate [cytosol] + 1.03308 GTP C10H12N5O14P3 [cytosol] + 32.8512 H+ [extracellular space] + 1.32746e-16 5,10-Methylenetetrahydrofolate [cytosol] + 6.31783e-13 NADH [cytosol] + 6.1477 5-Phospho-alpha-D-ribose 1-diphosphate [cytosol] + 1.72703e-16 L-Serine [cytosol] + 16666.7 Succinate [cytosol] + 1.5859e-15 L-Threonine [cytosol] + 1 Reduced thioredoxin [cytosol] + 0.545482 Tetradecanoate (n-C14:0) [extracellular space] + 4.91065e-15 L-Tyrosine [cytosol] + 1.09154e-18 UDP-N-acetyl-D-glucosamine [cytosol] + 1.09154e-18 Undecaprenyl-diphospho-N-acetylmuramoyl-L-alanyl-D-glutamyl-meso-2,6-diaminopimeloyl-D-alanyl-D-alanine [cytosol] + 8.92516e-13 UDPglucose [cytosol] + 0.468007 Uracil [cytosol] + 1.22738e-13 Uracil [extracellular space] + 23.4114 Uridine [extracellular space] + 1 UTP C9H11N2O15P3 [cytosol] + 9.44594 Xanthine [extracellular space] + 0.551572 Xanthosine [cytosol] + 1.02836e-05 D-Xylose [cytosol] + 5.45779e-15 D-Xylose [extracellular space] + 0.102453 D-Xylulose [cytosol] <=> 1.5859e-15 2-Oxobutanoate [cytosol] + 1.10246 ADP C10H12N5O10P2 [cytosol] + 4.03514 2-Oxoglutarate [cytosol] + 1.32746e-16 7,8-Dihydrofolate [cytosol] + 1.32746e-16 DTMP C10H13N2O8P [cytosol] + 1 DUTP C9H11N2O14P3 [cytosol] + 16666.7 FADH2 [cytosol] + 5.2248 D-Fructose [cytosol] + 16666.7 Fumarate [cytosol] + 8.92516e-13 D-Glucose 1-phosphate [cytosol] + 3.26458e-16 Glyceraldehyde 3-phosphate [cytosol] + 1.03308 GDP C10H12N5O11P2 [cytosol] + 6.31783e-13 (R)-Glycerate [cytosol] + 1 H2O [cytosol] + 32.9868 H+ [cytosol] + 1.53755e-16 Indole [cytosol] + 4.03514 L-Methionine [cytosol] + 6.31783e-13 NAD+ [cytosol] + 1.5859e-15 Ammonium [cytosol] + 4.92532e-15 Phosphate [cytosol] + 6.1477 Diphosphate [cytosol] + 3.92651e-13 Pyruvate [cytosol] + 1 Oxidized thioredoxin [cytosol] + 1.72703e-16 L-Tryptophan [cytosol] + 0.545482 Tetradecanoate (n-C14:0) [cytosol] + 4.91065e-15 L-Tyrosine [extracellular space] + 1.09154e-18 Undecaprenyl-diphospho-N-acetylmuramoyl-(N-acetylglucosamine)-L-ala-D-glu-meso-2,6-diaminopimeloyl-D-ala-D-ala [cytosol] + 1.09154e-18 UDP C9H11N2O12P2 [cytosol] + 8.92516e-13 UDPgalactose [cytosol] + 0.501085 UMP C9H11N2O9P [cytosol] + 23.3783 Uridine [cytosol] + 3.92647e-13 L-Valine [cytosol] + 3.97589e-18 L-Valine [extracellular space] + 3.76625 Xanthine [cytosol] + 5.67969 Xanthosine 5'-phosphate [cytosol] + 0.551572 Xanthosine [extracellular space] + 0.102464 D-Xylulose 5-phosphate [cytosol] | several | 2.7.4.10, 2.7.4.4 | adk and nrdD and sdhC and sdhD and sdhA and sdhB and ilvA and thyA and trpA and trpB and trpA and trpB and garR and fadL and tyrP and murG and galT and upp and uraA and udk and nupG and xapB and livF and livG and livM and livH and livJ and brnQ and avtA and xanP and gpt and xapB and xylA and xylA and xylB and xylF and xylG and xylH and xylE | -
Deoxyuridine phosphorylase | 1.05977e-13 2-Hydroxy-3-oxopropanoate [cytosol] + 1.5514 2-keto-4-methylthiobutyrate [cytosol] + 16.6023 C'-(3-Indolyl)-glycerol 3-phosphate [cytosol] + 93.7993 3-Methyl-2-oxobutanoate [cytosol] + 93.7993 L-Alanine [cytosol] + 0.00110354 ATP C10H12N5O13P3 [cytosol] + 5.66901e-17 DUMP C9H11N2O8P [cytosol] + Deoxyuridine [cytosol] + 2.50755e-14 Alpha-D-Galactose 1-phosphate [cytosol] + 0.00297238 D-Glucose [cytosol] + 1.5514 L-Glutamate [cytosol] + 9.71445e-17 GTP C10H12N5O14P3 [cytosol] + 2.96244e-16 H2O [cytosol] + 177.482 H+ [extracellular space] + 5.66901e-17 5,10-Methylenetetrahydrofolate [cytosol] + 1.05977e-13 NADH [cytosol] + Phosphate [cytosol] + 4.20871 5-Phospho-alpha-D-ribose 1-diphosphate [cytosol] + 4.34952e-17 L-Serine [cytosol] + 1.31864 Tetradecanoate (n-C14:0) [extracellular space] + 1.12019e-14 L-Tyrosine [cytosol] + 6.64069e-18 UDP-N-acetyl-D-glucosamine [cytosol] + 6.64069e-18 Undecaprenyl-diphospho-N-acetylmuramoyl-L-alanyl-D-glutamyl-meso-2,6-diaminopimeloyl-D-alanyl-D-alanine [cytosol] + 2.50755e-14 UDPglucose [cytosol] + 1.57583e-13 Uracil [extracellular space] + 177.131 Uridine [extracellular space] + 4.20478 Xanthine [cytosol] + 0.968003 Xanthosine [cytosol] + 5.11394e-05 D-Xylose [cytosol] + 4.89579e-16 D-Xylose [extracellular space] + 0.0010524 D-Xylulose [cytosol] <=> 2-Deoxy-D-ribose 1-phosphate [cytosol] + 0.00110354 ADP C10H12N5O10P2 [cytosol] + 1.5514 2-Oxoglutarate [cytosol] + 5.66901e-17 7,8-Dihydrofolate [cytosol] + 5.66901e-17 DTMP C10H13N2O8P [cytosol] + 0.00297238 D-Fructose [cytosol] + 2.50755e-14 D-Glucose 1-phosphate [cytosol] + 16.6023 Glyceraldehyde 3-phosphate [cytosol] + 9.71445e-17 GDP C10H12N5O11P2 [cytosol] + 1.05977e-13 (R)-Glycerate [cytosol] + 177.483 H+ [cytosol] + 16.6023 Indole [cytosol] + 1.5514 L-Methionine [cytosol] + 1.05977e-13 NAD+ [cytosol] + 4.20871 Diphosphate [cytosol] + 93.7993 Pyruvate [cytosol] + 4.34952e-17 L-Tryptophan [cytosol] + 1.31864 Tetradecanoate (n-C14:0) [cytosol] + 1.12019e-14 L-Tyrosine [extracellular space] + 6.64069e-18 Undecaprenyl-diphospho-N-acetylmuramoyl-(N-acetylglucosamine)-L-ala-D-glu-meso-2,6-diaminopimeloyl-D-ala-D-ala [cytosol] + 6.64069e-18 UDP C9H11N2O12P2 [cytosol] + 2.50755e-14 UDPgalactose [cytosol] + 0.00393051 UMP C9H11N2O9P [cytosol] + 0.996069 Uracil [cytosol] + 177.131 Uridine [cytosol] + 93.7993 L-Valine [cytosol] + 4.32389e-18 L-Valine [extracellular space] + 1.85829e-14 Xanthine [extracellular space] + 4.20478 Xanthosine 5'-phosphate [cytosol] + 0.968003 Xanthosine [extracellular space] + 0.00110354 D-Xylulose 5-phosphate [cytosol] | several | 2.4.2.1, 2.4.2.2, 2.4.2.3 | deoD and thyA and trpA and trpB and trpA and trpB and garR and fadL and tyrP and murG and galT and upp and uraA and udk and nupG and xapB and livF and livG and livM and livH and livJ and brnQ and avtA and xanP and gpt and xapB and xylA and xylA and xylB and xylF and xylG and xylH and xylE | -
Purine-nucleoside phosphorylase (Deoxyadenosine) | Deoxyadenosine + Phosphate <=> 2-Deoxy-D-ribose 1-phosphate + Adenine | cytosol | 2.4.2.1 | deoD | -
Adenine phosphoribosyltransferase | 1.41194e-14 2-Hydroxy-3-oxopropanoate [cytosol] + 1.75415e-14 2-keto-4-methylthiobutyrate [cytosol] + 27.5573 C'-(3-Indolyl)-glycerol 3-phosphate [cytosol] + 6.10623e-14 3-Methyl-2-oxobutanoate [cytosol] + Adenine [cytosol] + 6.10623e-14 L-Alanine [cytosol] + 0.00971997 ATP C10H12N5O13P3 [cytosol] + 1.08189e-17 DUMP C9H11N2O8P [cytosol] + 2.70247e-12 Alpha-D-Galactose 1-phosphate [cytosol] + 3.54159 D-Glucose [cytosol] + 1.75415e-14 L-Glutamate [cytosol] + 0.0643592 GTP C10H12N5O14P3 [cytosol] + 6.04714 H+ [extracellular space] + 1.08189e-17 5,10-Methylenetetrahydrofolate [cytosol] + 1.41194e-14 NADH [cytosol] + 2.08704 5-Phospho-alpha-D-ribose 1-diphosphate [cytosol] + 5.95932e-16 L-Serine [cytosol] + 1.5859e-15 L-Threonine [cytosol] + 1.28119e-16 Reduced thioredoxin [cytosol] + 0.445059 Tetradecanoate (n-C14:0) [extracellular space] + 3.3078e-14 L-Tyrosine [cytosol] + 1.2176e-18 UDP-N-acetyl-D-glucosamine [cytosol] + 1.2176e-18 Undecaprenyl-diphospho-N-acetylmuramoyl-L-alanyl-D-glutamyl-meso-2,6-diaminopimeloyl-D-alanyl-D-alanine [cytosol] + 2.70247e-12 UDPglucose [cytosol] + 0.568869 Uracil [cytosol] + 1.29623e-13 Uracil [extracellular space] + 6.29268 Uridine [extracellular space] + 1.28119e-16 UTP C9H11N2O15P3 [cytosol] + 0.518171 Xanthine [cytosol] + 1.37126e-13 Xanthine [extracellular space] + 0.690605 Xanthosine [cytosol] + 0.000311774 D-Xylose [cytosol] + 6.8281e-16 D-Xylose [extracellular space] + 0.0094082 D-Xylulose [cytosol] => 1.5859e-15 2-Oxobutanoate [cytosol] + 0.00971997 ADP C10H12N5O10P2 [cytosol] + 1.75415e-14 2-Oxoglutarate [cytosol] + AMP C10H12N5O7P [cytosol] + 1.08189e-17 7,8-Dihydrofolate [cytosol] + 1.08189e-17 DTMP C10H13N2O8P [cytosol] + 1.28119e-16 DUTP C9H11N2O14P3 [cytosol] + 3.54159 D-Fructose [cytosol] + 2.70247e-12 D-Glucose 1-phosphate [cytosol] + 27.5573 Glyceraldehyde 3-phosphate [cytosol] + 0.0643592 GDP C10H12N5O11P2 [cytosol] + 1.41194e-14 (R)-Glycerate [cytosol] + 3.49496e-16 H2O [cytosol] + 6.12122 H+ [cytosol] + 27.5573 Indole [cytosol] + 1.75415e-14 L-Methionine [cytosol] + 1.41194e-14 NAD+ [cytosol] + 1.5859e-15 Ammonium [cytosol] + 3.74555e-16 Phosphate [cytosol] + 2.08704 Diphosphate [cytosol] + 6.10623e-14 Pyruvate [cytosol] + 1.28119e-16 Oxidized thioredoxin [cytosol] + 5.95932e-16 L-Tryptophan [cytosol] + 0.445059 Tetradecanoate (n-C14:0) [cytosol] + 3.3078e-14 L-Tyrosine [extracellular space] + 1.2176e-18 Undecaprenyl-diphospho-N-acetylmuramoyl-(N-acetylglucosamine)-L-ala-D-glu-meso-2,6-diaminopimeloyl-D-ala-D-ala [cytosol] + 1.2176e-18 UDP C9H11N2O12P2 [cytosol] + 2.70247e-12 UDPgalactose [cytosol] + 0.633228 UMP C9H11N2O9P [cytosol] + 6.22832 Uridine [cytosol] + 6.10599e-14 L-Valine [cytosol] + 2.35278e-18 L-Valine [extracellular space] + 0.518171 Xanthosine 5'-phosphate [cytosol] + 0.690605 Xanthosine [extracellular space] + 0.00971997 D-Xylulose 5-phosphate [cytosol] | several | 2.4.2.7, 2.4.2.8 | apt and nrdD and ilvA and thyA and trpA and trpB and trpA and trpB and garR and fadL and tyrP and murG and galT and upp and uraA and udk and nupG and xapB and livF and livG and livM and livH and livJ and brnQ and avtA and xanP and gpt and xapB and xylA and xylA and xylB and xylF and xylG and xylH and xylE | -
Nucleoside-diphosphate kinase (ATP:dUDP) | ATP C10H12N5O13P3 + DUDP C9H11N2O11P2 <=> ADP C10H12N5O10P2 + DUTP C9H11N2O14P3 | cytosol | 2.7.4.6 | ndk | -
DUTP diphosphatase | 2.75491e-13 2-Hydroxy-3-oxopropanoate [cytosol] + 1.06581e-14 2-keto-4-methylthiobutyrate [cytosol] + 4.20641e-12 C'-(3-Indolyl)-glycerol 3-phosphate [cytosol] + 93.7993 3-Methyl-2-oxobutanoate [cytosol] + 93.7993 L-Alanine [cytosol] + 0.0122746 ATP C10H12N5O13P3 [cytosol] + DUTP C9H11N2O14P3 [cytosol] + 2.50755e-14 Alpha-D-Galactose 1-phosphate [cytosol] + 2.60905 D-Glucose [cytosol] + 1.06581e-14 L-Glutamate [cytosol] + 1.11022e-16 GTP C10H12N5O14P3 [cytosol] + 1 H2O [cytosol] + 6.0669 H+ [extracellular space] + 2.09541e-31 5,10-Methylenetetrahydrofolate [cytosol] + 2.75491e-13 NADH [cytosol] + 2.50034 5-Phospho-alpha-D-ribose 1-diphosphate [cytosol] + 4.04556e-14 L-Serine [cytosol] + 4.46498e-12 Tetradecanoate (n-C14:0) [extracellular space] + 1.59048e-16 L-Tyrosine [cytosol] + 6.86827e-18 UDP-N-acetyl-D-glucosamine [cytosol] + 6.86827e-18 Undecaprenyl-diphospho-N-acetylmuramoyl-L-alanyl-D-glutamyl-meso-2,6-diaminopimeloyl-D-alanyl-D-alanine [cytosol] + 2.50755e-14 UDPglucose [cytosol] + 0.117585 Uracil [cytosol] + 2.3321e-13 Uracil [extracellular space] + 3.09756 Uridine [extracellular space] + 3.05087 Xanthine [extracellular space] + 0.0815361 Xanthosine [cytosol] + 1.02836e-05 D-Xylose [cytosol] + 1.68089e-15 D-Xylose [extracellular space] + 0.0122643 D-Xylulose [cytosol] => 0.0122746 ADP C10H12N5O10P2 [cytosol] + 1.06581e-14 2-Oxoglutarate [cytosol] + 2.09541e-31 7,8-Dihydrofolate [cytosol] + 2.09541e-31 DTMP C10H13N2O8P [cytosol] + DUMP C9H11N2O8P [cytosol] + 2.60905 D-Fructose [cytosol] + 2.50755e-14 D-Glucose 1-phosphate [cytosol] + 4.20641e-12 Glyceraldehyde 3-phosphate [cytosol] + 1.11022e-16 GDP C10H12N5O11P2 [cytosol] + 2.75491e-13 (R)-Glycerate [cytosol] + 7.07917 H+ [cytosol] + 4.16596e-12 Indole [cytosol] + 1.06581e-14 L-Methionine [cytosol] + 2.75491e-13 NAD+ [cytosol] + 8.71068e-16 Phosphate [cytosol] + 3.50034 Diphosphate [cytosol] + 93.7993 Pyruvate [cytosol] + 4.04556e-14 L-Tryptophan [cytosol] + 4.46498e-12 Tetradecanoate (n-C14:0) [cytosol] + 1.59048e-16 L-Tyrosine [extracellular space] + 6.86827e-18 Undecaprenyl-diphospho-N-acetylmuramoyl-(N-acetylglucosamine)-L-ala-D-glu-meso-2,6-diaminopimeloyl-D-ala-D-ala [cytosol] + 6.86827e-18 UDP C9H11N2O12P2 [cytosol] + 2.50755e-14 UDPgalactose [cytosol] + 0.117585 UMP C9H11N2O9P [cytosol] + 3.09756 Uridine [cytosol] + 93.7993 L-Valine [cytosol] + 7.83846e-19 L-Valine [extracellular space] + 0.668115 Xanthine [cytosol] + 2.38276 Xanthosine 5'-phosphate [cytosol] + 0.0815361 Xanthosine [extracellular space] + 0.0122746 D-Xylulose 5-phosphate [cytosol] | several | 3.6.1.-, 3.6.1.23, 3.6.1.9 | dut and thyA and trpA and trpB and trpA and trpB and garR and fadL and tyrP and murG and galT and upp and uraA and udk and nupG and xapB and livF and livG and livM and livH and livJ and brnQ and avtA and xanP and gpt and xapB and xylA and xylA and xylB and xylF and xylG and xylH and xylE | -
Adenosine deaminase | 3.72372e-13 2-Hydroxy-3-oxopropanoate [cytosol] + 0.683414 2-keto-4-methylthiobutyrate [cytosol] + 4.44089e-16 C'-(3-Indolyl)-glycerol 3-phosphate [cytosol] + 2.34031e-15 3-Methyl-2-oxobutanoate [cytosol] + Adenosine [cytosol] + 2.34031e-15 L-Alanine [cytosol] + 0.00110354 ATP C10H12N5O13P3 [cytosol] + 5.57507e-16 DUMP C9H11N2O8P [cytosol] + 92000 FAD [cytosol] + 3.79879e-12 Alpha-D-Galactose 1-phosphate [cytosol] + 2.22045e-16 D-Glucose [cytosol] + 0.683414 L-Glutamate [cytosol] + 0.00554563 GTP C10H12N5O14P3 [cytosol] + H2O [cytosol] + 45.5347 H+ [extracellular space] + 1.31128e-15 Indole [cytosol] + 5.57507e-16 5,10-Methylenetetrahydrofolate [cytosol] + 3.72372e-13 NADH [cytosol] + 2.54295 5-Phospho-alpha-D-ribose 1-diphosphate [cytosol] + 1.75537e-15 L-Serine [cytosol] + 92000 Succinate [cytosol] + 1.5859e-15 L-Threonine [cytosol] + 1.77636e-15 Reduced thioredoxin [cytosol] + 7.89879e-14 Tetradecanoate (n-C14:0) [extracellular space] + 4.94223e-14 L-Tyrosine [cytosol] + 6.8513e-19 UDP-N-acetyl-D-glucosamine [cytosol] + 6.8513e-19 Undecaprenyl-diphospho-N-acetylmuramoyl-L-alanyl-D-glutamyl-meso-2,6-diaminopimeloyl-D-alanyl-D-alanine [cytosol] + 3.79879e-12 UDPglucose [cytosol] + 0.197658 Uracil [cytosol] + 1.41123e-13 Uracil [extracellular space] + 41.1258 Uridine [extracellular space] + 1.77636e-15 UTP C9H11N2O15P3 [cytosol] + 4.73093 Xanthine [extracellular space] + 0.322052 Xanthosine [cytosol] + 4.09929e-15 D-Xylose [extracellular space] + 0.00110354 D-Xylulose [cytosol] => 1.5859e-15 2-Oxobutanoate [cytosol] + 0.00110354 ADP C10H12N5O10P2 [cytosol] + 0.683414 2-Oxoglutarate [cytosol] + 5.57507e-16 7,8-Dihydrofolate [cytosol] + 5.57507e-16 DTMP C10H13N2O8P [cytosol] + 1.77636e-15 DUTP C9H11N2O14P3 [cytosol] + 92000 FADH2 [cytosol] + 2.22045e-16 D-Fructose [cytosol] + 92000 Fumarate [cytosol] + 3.79879e-12 D-Glucose 1-phosphate [cytosol] + 4.44089e-16 Glyceraldehyde 3-phosphate [cytosol] + 0.00554563 GDP C10H12N5O11P2 [cytosol] + 3.72372e-13 (R)-Glycerate [cytosol] + 44.5413 H+ [cytosol] + Inosine [cytosol] + 0.683414 L-Methionine [cytosol] + 3.72372e-13 NAD+ [cytosol] + Ammonium [cytosol] + 4.09795e-15 Phosphate [cytosol] + 2.54295 Diphosphate [cytosol] + 2.34031e-15 Pyruvate [cytosol] + 1.77636e-15 Oxidized thioredoxin [cytosol] + 1.75537e-15 L-Tryptophan [cytosol] + 7.89879e-14 Tetradecanoate (n-C14:0) [cytosol] + 4.94223e-14 L-Tyrosine [extracellular space] + 6.8513e-19 Undecaprenyl-diphospho-N-acetylmuramoyl-(N-acetylglucosamine)-L-ala-D-glu-meso-2,6-diaminopimeloyl-D-ala-D-ala [cytosol] + 6.8513e-19 UDP C9H11N2O12P2 [cytosol] + 3.79879e-12 UDPgalactose [cytosol] + 0.203203 UMP C9H11N2O9P [cytosol] + 41.1203 Uridine [cytosol] + 2.33982e-15 L-Valine [cytosol] + 4.94284e-19 L-Valine [extracellular space] + 2.38564 Xanthine [cytosol] + 2.3453 Xanthosine 5'-phosphate [cytosol] + 0.322052 Xanthosine [extracellular space] + 0.00110354 D-Xylulose 5-phosphate [cytosol] + 4.04368e-15 D-Xylose [cytosol] | several | 3.5.4.4 | add and nrdD and sdhC and sdhD and sdhA and sdhB and ilvA and thyA and trpA and trpB and trpA and trpB and garR and fadL and tyrP and murG and galT and upp and uraA and udk and nupG and xapB and livF and livG and livM and livH and livJ and brnQ and avtA and xanP and gpt and xapB and xylA and xylA and xylB and xylF and xylG and xylH and xylE | -
Purine-nucleoside phosphorylase (Inosine) | Inosine + Phosphate <=> Hypoxanthine + Alpha-D-Ribose 1-phosphate | cytosol | 2.4.2.1, 2.4.2.15 | deoD | -
Hypoxanthine phosphoribosyltransferase (Hypoxanthine) | Hypoxanthine + 5-Phospho-alpha-D-ribose 1-diphosphate => IMP C10H11N4O8P + Diphosphate | cytosol | 2.4.2.8 | gpt | -
5'-nucleotidase (IMP) | H2O + IMP C10H11N4O8P => Inosine + Phosphate | cytosol | 3.1.3.5, 3.1.3.99 | ushA | -
Insosine kinase | ATP C10H12N5O13P3 + Inosine => ADP C10H12N5O10P2 + H+ + IMP C10H11N4O8P | cytosol | 2.7.1.73 | gsk | -
Pyrimidine-nucleoside phosphorylase (uracil) | Phosphate + Uridine <=> Alpha-D-Ribose 1-phosphate + Uracil | cytosol | 2.4.2.2, 2.4.2.3 | udp | -
Purine-nucleoside phosphorylase (Xanthosine) | Phosphate + Xanthosine <=> Alpha-D-Ribose 1-phosphate + Xanthine | cytosol | 2.4.2.-, 2.4.2.1 | deoD | -
Purine-nucleoside phosphorylase (Adenosine) | Adenosine + Phosphate <=> Adenine + Alpha-D-Ribose 1-phosphate | cytosol | 2.4.2.1 | deoD | -
Adenine deaminase | 1.92787e-14 2-Hydroxy-3-oxopropanoate [cytosol] + 0.227805 2-keto-4-methylthiobutyrate [cytosol] + 0.84 C'-(3-Indolyl)-glycerol 3-phosphate [cytosol] + 1.17016e-15 3-Methyl-2-oxobutanoate [cytosol] + Adenine [cytosol] + 1.17016e-15 L-Alanine [cytosol] + 0.0110625 ATP C10H12N5O13P3 [cytosol] + 5.57507e-16 DUMP C9H11N2O8P [cytosol] + 92000 FAD [cytosol] + 4.03897e-28 Alpha-D-Galactose 1-phosphate [cytosol] + 1.71994 D-Glucose [cytosol] + 0.227805 L-Glutamate [cytosol] + 0.000708789 GTP C10H12N5O14P3 [cytosol] + H2O [cytosol] + 12.0299 H+ [extracellular space] + 5.57507e-16 5,10-Methylenetetrahydrofolate [cytosol] + 1.92787e-14 NADH [cytosol] + 3.8893 5-Phospho-alpha-D-ribose 1-diphosphate [cytosol] + 4.34952e-17 L-Serine [cytosol] + 92000 Succinate [cytosol] + 1.5859e-15 L-Threonine [cytosol] + 8.88178e-16 Reduced thioredoxin [cytosol] + 0.545482 Tetradecanoate (n-C14:0) [extracellular space] + 2.21974e-14 L-Tyrosine [cytosol] + 1.37026e-18 UDP-N-acetyl-D-glucosamine [cytosol] + 1.37026e-18 Undecaprenyl-diphospho-N-acetylmuramoyl-L-alanyl-D-glutamyl-meso-2,6-diaminopimeloyl-D-alanyl-D-alanine [cytosol] + 4.03897e-28 UDPglucose [cytosol] + 0.16636 Uracil [cytosol] + 9.10077e-14 Uracil [extracellular space] + 0.000708789 Uridine [cytosol] + 4.44089e-15 Uridine [extracellular space] + 8.88178e-16 UTP C9H11N2O15P3 [cytosol] + 11.6062 Xanthine [extracellular space] + 0.121825 Xanthosine [cytosol] + 7.81269e-16 D-Xylose [extracellular space] + 0.0110625 D-Xylulose [cytosol] => 1.5859e-15 2-Oxobutanoate [cytosol] + 0.0110625 ADP C10H12N5O10P2 [cytosol] + 0.227805 2-Oxoglutarate [cytosol] + 5.57507e-16 7,8-Dihydrofolate [cytosol] + 5.57507e-16 DTMP C10H13N2O8P [cytosol] + 8.88178e-16 DUTP C9H11N2O14P3 [cytosol] + 92000 FADH2 [cytosol] + 1.71994 D-Fructose [cytosol] + 92000 Fumarate [cytosol] + 4.03897e-28 D-Glucose 1-phosphate [cytosol] + 0.84 Glyceraldehyde 3-phosphate [cytosol] + 0.000708789 GDP C10H12N5O11P2 [cytosol] + 1.92787e-14 (R)-Glycerate [cytosol] + 11.0417 H+ [cytosol] + Hypoxanthine [cytosol] + 0.84 Indole [cytosol] + 0.227805 L-Methionine [cytosol] + 1.92787e-14 NAD+ [cytosol] + Ammonium [cytosol] + 7.80629e-16 Phosphate [cytosol] + 3.8893 Diphosphate [cytosol] + 1.17016e-15 Pyruvate [cytosol] + 8.88178e-16 Oxidized thioredoxin [cytosol] + 4.34952e-17 L-Tryptophan [cytosol] + 0.545482 Tetradecanoate (n-C14:0) [cytosol] + 2.21974e-14 L-Tyrosine [extracellular space] + 1.37026e-18 Undecaprenyl-diphospho-N-acetylmuramoyl-(N-acetylglucosamine)-L-ala-D-glu-meso-2,6-diaminopimeloyl-D-ala-D-ala [cytosol] + 1.37026e-18 UDP C9H11N2O12P2 [cytosol] + 4.03897e-28 UDPgalactose [cytosol] + 0.167068 UMP C9H11N2O9P [cytosol] + 1.17007e-15 L-Valine [cytosol] + 8.89609e-20 L-Valine [extracellular space] + 7.88329 Xanthine [cytosol] + 3.72294 Xanthosine 5'-phosphate [cytosol] + 0.121825 Xanthosine [extracellular space] + 0.0110625 D-Xylulose 5-phosphate [cytosol] + 7.25663e-16 D-Xylose [cytosol] | several | 3.5.4.2 | adeD and nrdD and sdhC and sdhD and sdhA and sdhB and ilvA and thyA and trpA and trpB and trpA and trpB and garR and fadL and tyrP and murG and galT and upp and uraA and udk and nupG and xapB and livF and livG and livM and livH and livJ and brnQ and avtA and xanP and gpt and xapB and xylA and xylA and xylB and xylF and xylG and xylH and xylE | -